Path2Models BMID000000142500: Naphthalene degradation
Organism: Streptococcus pyogenes A20
2 reactions and 2 genes.
The model assigns no subsystems; reactions are grouped by the KEGG pathway of their KEGG reaction, so a group may be only a fragment of its pathway. Arrows are two-way because the pipeline did not curate directions.

1. 1-hydroxymethylnaphthalene:NAD+ oxidoreductase (MNXR16994_i), EC 1.1.1.1
   H(+) + NADH(2-) + 1-naphthaldehyde <=> (1-naphthyl)methanol + NAD(+)  (intracellular)
   Genes: A20_0072 or A20_0073

2. (2-naphthyl)methanol:NAD+ oxidoreductase (MNXR12173_i), EC 1.1.1.1, 1.1.1.90
   H(+) + NADH(2-) + 2-naphthaldehyde <=> (2-naphthyl)methanol + NAD(+)  (intracellular)
   Genes: A20_0072 or A20_0073